One subsystem of Path2Models BMID000000142455, a genome-scale metabolic model of Candidatus Kinetoplastibacterium crithidii (ex Angomonas deanei ATCC 30255): 1 reaction and 1 gene.
The model assigns no subsystems; reactions are grouped by the KEGG pathway of their KEGG reaction, so a group may be only a fragment of its pathway. Arrows are two-way because the pipeline did not curate directions.

- Dimethylallyl diphosphate + polynucleotide <-> diphosphate(3-) + tRNA containing 6-isopentenyladenosine in the intracellular. delta2-isopentenyl-diphosphate:tRNA isopentenyltransferase (EC 2.5.1.75, 2.5.1.8), encoded by CKCE_0056. KEGG R01122.

Subsystem: Zeatin biosynthesis